# Biosynthesis of amino acids - Aeromonas caviae
KEGG pathway acav01230
Organism: Aeromonas caviae (Prokaryotes > Bacteria > other Gammaproteobacteria > Aeromonas)
Projected from a reference pathway through KEGG orthologs, so not all of it need apply to this organism.
Only part of this genome's gene assignments is listed here.
Class: Pathway map

[Valine/isoleucine biosynthesis, pyruvate => valine / 2-oxobutanoate => isoleucine (module M00019, complete in this genome)]
Step 1: Pyruvate => (S)-2-Acetolactate. (S)-2-Acetolactate + CO2 <=> 2 Pyruvate (R00226, EC 2.2.1.6). Catalysed by acetolactate synthase I/II/III large subunit: VI35_00590, VI35_16765; acetolactate synthase I/III small subunit: VI35_16755; acetolactate synthase II small subunit: VI35_00595.
Step 2: (S)-2-Acetolactate <=> 3-Hydroxy-3-methyl-2-oxobutanoic acid (R05071, EC 1.1.1.86). Catalysed by ketol-acid reductoisomerase: VI35_00380.
Step 3: 3-Hydroxy-3-methyl-2-oxobutanoic acid => (R)-2,3-Dihydroxy-3-methylbutanoate. (R)-2,3-Dihydroxy-3-methylbutanoate + NADP+ <=> 3-Hydroxy-3-methyl-2-oxobutanoic acid + NADPH + H+ (R04440, EC 1.1.1.86). Catalysed by ketol-acid reductoisomerase: VI35_00380.
  Alternative to steps 2-3: (S)-2-Acetolactate => (R)-2,3-Dihydroxy-3-methylbutanoate. (R)-2,3-Dihydroxy-3-methylbutanoate + NADP+ <=> (S)-2-Acetolactate + NADPH + H+ (R04439, EC 1.1.1.86). Catalysed by ketol-acid reductoisomerase: VI35_00380.
Step 4: (R)-2,3-Dihydroxy-3-methylbutanoate => 3-Methyl-2-oxobutanoic acid. (R)-2,3-Dihydroxy-3-methylbutanoate <=> 3-Methyl-2-oxobutanoic acid + H2O (R04441, EC 4.2.1.9). Catalysed by dihydroxy-acid dehydratase: VI35_00605.
Step 5: 3-Methyl-2-oxobutanoic acid <=> L-Valine. L-Valine + 2-Oxoglutarate <=> 3-Methyl-2-oxobutanoic acid + L-Glutamate (R01214, EC 2.6.1.42). Catalysed by branched-chain amino acid aminotransferase: VI35_00600.
Step 6: New starting compound: 2-Oxobutanoate => (S)-2-Aceto-2-hydroxybutanoate. Pyruvate + 2-Oxobutanoate <=> (S)-2-Aceto-2-hydroxybutanoate + CO2 (R08648, EC 2.2.1.6). Catalysed by acetolactate synthase I/II/III large subunit: VI35_00590, VI35_16765; acetolactate synthase I/III small subunit: VI35_16755; acetolactate synthase II small subunit: VI35_00595.
Step 7: (S)-2-Aceto-2-hydroxybutanoate <=> (R)-3-Hydroxy-3-methyl-2-oxopentanoate (R05069, EC 1.1.1.86). Catalysed by ketol-acid reductoisomerase: VI35_00380.
Step 8: (R)-3-Hydroxy-3-methyl-2-oxopentanoate => (R)-2,3-Dihydroxy-3-methylpentanoate. (R)-2,3-Dihydroxy-3-methylpentanoate + NADP+ <=> (R)-3-Hydroxy-3-methyl-2-oxopentanoate + NADPH + H+ (R05068, EC 1.1.1.86). Catalysed by ketol-acid reductoisomerase: VI35_00380.
Step 9: (R)-2,3-Dihydroxy-3-methylpentanoate => (S)-3-Methyl-2-oxopentanoic acid. (R)-2,3-Dihydroxy-3-methylpentanoate <=> (S)-3-Methyl-2-oxopentanoic acid + H2O (R05070, EC 4.2.1.9). Catalysed by dihydroxy-acid dehydratase: VI35_00605.
Step 10: (S)-3-Methyl-2-oxopentanoic acid <=> L-Isoleucine. L-Isoleucine + 2-Oxoglutarate <=> (S)-3-Methyl-2-oxopentanoic acid + L-Glutamate (R02199, EC 2.6.1.42). Catalysed by branched-chain amino acid aminotransferase: VI35_00600.

[Lysine biosynthesis, succinyl-DAP pathway, aspartate => lysine (module M00016, complete in this genome)]
Step 1: L-Aspartate => 4-Phospho-L-aspartate. ATP + L-Aspartate <=> ADP + 4-Phospho-L-aspartate (R00480, EC 2.7.2.4). Catalysed by bifunctional aspartokinase / homoserine dehydrogenase 1: VI35_14605; bifunctional aspartokinase / homoserine dehydrogenase 2: VI35_02950.
Step 2: 4-Phospho-L-aspartate => L-Aspartate 4-semialdehyde. L-Aspartate 4-semialdehyde + Orthophosphate + NADP+ <=> 4-Phospho-L-aspartate + NADPH + H+ (R02291, EC 1.2.1.11). Catalysed by aspartate-semialdehyde dehydrogenase: asd (VI35_09565), VI35_12800.
Step 3: L-Aspartate 4-semialdehyde => (2S,4S)-4-Hydroxy-2,3,4,5-tetrahydrodipicolinate. L-Aspartate 4-semialdehyde + Pyruvate <=> (2S,4S)-4-Hydroxy-2,3,4,5-tetrahydrodipicolinate + H2O (R10147, EC 4.3.3.7). Catalysed by 4-hydroxy-tetrahydrodipicolinate synthase: VI35_02700.
Step 4: (2S,4S)-4-Hydroxy-2,3,4,5-tetrahydrodipicolinate => 2,3,4,5-Tetrahydrodipicolinate. 2,3,4,5-Tetrahydrodipicolinate + NAD+ + H2O <=> (2S,4S)-4-Hydroxy-2,3,4,5-tetrahydrodipicolinate + NADH + H+ (R04198, EC 1.17.1.8). Catalysed by 4-hydroxy-tetrahydrodipicolinate reductase: VI35_13120. Alternatively: 2,3,4,5-Tetrahydrodipicolinate + NADP+ + H2O <=> (2S,4S)-4-Hydroxy-2,3,4,5-tetrahydrodipicolinate + NADPH + H+ (R04199, EC 1.17.1.8). Catalysed by 4-hydroxy-tetrahydrodipicolinate reductase: VI35_13120.
Step 5: 2,3,4,5-Tetrahydrodipicolinate => N-Succinyl-2-L-amino-6-oxoheptanedioate. Succinyl-CoA + 2,3,4,5-Tetrahydrodipicolinate + H2O <=> CoA + N-Succinyl-2-L-amino-6-oxoheptanedioate (R04365, EC 2.3.1.117). Catalysed by 2,3,4,5-tetrahydropyridine-2,6-dicarboxylate N-succinyltransferase: dapD (VI35_15560).
Step 6: N-Succinyl-2-L-amino-6-oxoheptanedioate => N-Succinyl-LL-2,6-diaminoheptanedioate. N-Succinyl-LL-2,6-diaminoheptanedioate + 2-Oxoglutarate <=> N-Succinyl-2-L-amino-6-oxoheptanedioate + L-Glutamate (R04475, EC 2.6.1.17). Catalysed by acetylornithine/N-succinyldiaminopimelate aminotransferase: VI35_05430.
Step 7: N-Succinyl-LL-2,6-diaminoheptanedioate => LL-2,6-Diaminoheptanedioate. N-Succinyl-LL-2,6-diaminoheptanedioate + H2O <=> Succinate + LL-2,6-Diaminoheptanedioate (R02734, EC 3.5.1.18). Catalysed by succinyl-diaminopimelate desuccinylase: dapE (VI35_06295).
Step 8: LL-2,6-Diaminoheptanedioate <=> meso-2,6-Diaminoheptanedioate (R02735, EC 5.1.1.7). Catalysed by diaminopimelate epimerase: VI35_19075.
Step 9: meso-2,6-Diaminoheptanedioate => L-Lysine. meso-2,6-Diaminoheptanedioate <=> L-Lysine + CO2 (R00451, EC 4.1.1.20). Catalysed by diaminopimelate decarboxylase: lysA (VI35_19080).

[Methionine biosynthesis, aspartate => homoserine => methionine (module M00017, complete in this genome)]
Step 1: L-Aspartate => 4-Phospho-L-aspartate. Reaction R00480 (VI35_14605, VI35_02950), as in step 1 of module M00016.
Step 2: 4-Phospho-L-aspartate => L-Aspartate 4-semialdehyde. Reaction R02291 (asd, VI35_12800), as in step 2 of module M00016.
Step 3: L-Aspartate 4-semialdehyde => L-Homoserine. L-Homoserine + NAD+ <=> L-Aspartate 4-semialdehyde + NADH + H+ (R01773, EC 1.1.1.3). Catalysed by bifunctional aspartokinase / homoserine dehydrogenase 1: VI35_14605; bifunctional aspartokinase / homoserine dehydrogenase 2: VI35_02950. Alternatively: L-Homoserine + NADP+ <=> L-Aspartate 4-semialdehyde + NADPH + H+ (R01775, EC 1.1.1.3). Catalysed by bifunctional aspartokinase / homoserine dehydrogenase 1: VI35_14605; bifunctional aspartokinase / homoserine dehydrogenase 2: VI35_02950.
Step 4: L-Homoserine => O-Succinyl-L-homoserine. Succinyl-CoA + L-Homoserine <=> CoA + O-Succinyl-L-homoserine (R01777, EC 2.3.1.46). Catalysed by homoserine O-succinyltransferase/O-acetyltransferase: VI35_19015.
Step 5: O-Succinyl-L-homoserine => L-Cystathionine. O-Succinyl-L-homoserine + L-Cysteine <=> L-Cystathionine + Succinate (R03260, EC 2.5.1.48). Catalysed by cystathionine gamma-synthase: metB (VI35_02945).
Step 6: From the product of step 3: L-Homoserine => O-Phospho-L-homoserine. ATP + L-Homoserine <=> ADP + O-Phospho-L-homoserine (R01771, EC 2.7.1.39). Catalysed by homoserine kinase: VI35_14600.
Step 7: O-Phospho-L-homoserine => L-Cystathionine. Reaction R13363.
Step 8: L-Cystathionine => L-Homocysteine. L-Cystathionine + H2O <=> L-Homocysteine + Ammonia + Pyruvate (R01286, EC 4.4.1.13). Catalysed by cysteine-S-conjugate beta-lyase: VI35_05760.
Step 9: L-Homocysteine => L-Methionine. 5-Methyltetrahydrofolate + L-Homocysteine <=> Tetrahydrofolate + L-Methionine (R00946, EC 2.1.1.13). Catalysed by 5-methyltetrahydrofolate--homocysteine methyltransferase: VI35_19290. Alternatively: 5-Methyltetrahydropteroyltri-L-glutamate + L-Homocysteine <=> Tetrahydropteroyltri-L-glutamate + L-Methionine (R04405, EC 2.1.1.14). Catalysed by 5-methyltetrahydropteroyltriglutamate--homocysteine methyltransferase: VI35_11855.

[Shikimate pathway, phosphoenolpyruvate + erythrose-4P => chorismate (module M00022, complete in this genome)]
Step 1: Phosphoenolpyruvate + D-Erythrose 4-phosphate => 2-Dehydro-3-deoxy-D-arabino-heptonate 7-phosphate. Phosphoenolpyruvate + D-Erythrose 4-phosphate + H2O <=> 2-Dehydro-3-deoxy-D-arabino-heptonate 7-phosphate + Orthophosphate (R01826, EC 2.5.1.54). Catalysed by 3-deoxy-7-phosphoheptulonate synthase: VI35_07150, VI35_13150.
Step 2: 2-Dehydro-3-deoxy-D-arabino-heptonate 7-phosphate => 3-Dehydroquinate. 2-Dehydro-3-deoxy-D-arabino-heptonate 7-phosphate <=> 3-Dehydroquinate + Orthophosphate (R03083, EC 4.2.3.4). Catalysed by 3-dehydroquinate synthase: VI35_05390.
Step 3: 3-Dehydroquinate => 3-Dehydroshikimate. 3-Dehydroquinate <=> 3-Dehydroshikimate + H2O (R03084, EC 4.2.1.10). Catalysed by 3-dehydroquinate dehydratase II: aroQ (VI35_04700).
Step 4: 3-Dehydroshikimate => Shikimate. Shikimate + NADP+ <=> 3-Dehydroshikimate + NADPH + H+ (R02413, EC 1.1.1.25). Catalysed by shikimate dehydrogenase: VI35_20105.
Step 5: Shikimate => Shikimate 3-phosphate. ATP + Shikimate <=> ADP + Shikimate 3-phosphate (R02412, EC 2.7.1.71). Catalysed by shikimate kinase: VI35_05385.
Step 6: Shikimate 3-phosphate => 5-O-(1-Carboxyvinyl)-3-phosphoshikimate. Phosphoenolpyruvate + Shikimate 3-phosphate <=> Orthophosphate + 5-O-(1-Carboxyvinyl)-3-phosphoshikimate (R03460, EC 2.5.1.19). Catalysed by 3-phosphoshikimate 1-carboxyvinyltransferase: aroA (VI35_08780).
Step 7: 5-O-(1-Carboxyvinyl)-3-phosphoshikimate => Chorismate. 5-O-(1-Carboxyvinyl)-3-phosphoshikimate <=> Chorismate + Orthophosphate (R01714, EC 4.2.3.5). Catalysed by chorismate synthase: VI35_11230.

[Tryptophan biosynthesis, chorismate => tryptophan (module M00023, complete in this genome)]
Step 1: Chorismate => Anthranilate. Chorismate + Ammonia <=> Anthranilate + Pyruvate + H2O (R00985, EC 4.1.3.27). Catalysed by anthranilate synthase component I: VI35_14025; anthranilate synthase component II: VI35_14030. Alternatively: Chorismate + L-Glutamine <=> Anthranilate + Pyruvate + L-Glutamate (R00986, EC 4.1.3.27). Catalysed by anthranilate synthase component I: VI35_14025; anthranilate synthase component II: VI35_14030.
Step 2: Anthranilate => N-(5-Phospho-D-ribosyl)anthranilate. N-(5-Phospho-D-ribosyl)anthranilate + Diphosphate <=> Anthranilate + 5-Phospho-alpha-D-ribose 1-diphosphate (R01073, EC 2.4.2.18). Catalysed by anthranilate phosphoribosyltransferase: trpD (VI35_14035).
Step 3: N-(5-Phospho-D-ribosyl)anthranilate <=> 1-(2-Carboxyphenylamino)-1-deoxy-D-ribulose 5-phosphate (R03509, EC 5.3.1.24). Catalysed by indole-3-glycerol phosphate synthase / phosphoribosylanthranilate isomerase: VI35_14040.
Step 4: 1-(2-Carboxyphenylamino)-1-deoxy-D-ribulose 5-phosphate => Indoleglycerol phosphate. 1-(2-Carboxyphenylamino)-1-deoxy-D-ribulose 5-phosphate <=> Indoleglycerol phosphate + CO2 + H2O (R03508, EC 4.1.1.48). Catalysed by indole-3-glycerol phosphate synthase / phosphoribosylanthranilate isomerase: VI35_14040.
Step 5: Indoleglycerol phosphate => L-Tryptophan. L-Serine + Indoleglycerol phosphate <=> L-Tryptophan + D-Glyceraldehyde 3-phosphate + H2O (R02722, EC 4.2.1.20). Catalysed by tryptophan synthase alpha chain: VI35_14050; tryptophan synthase beta chain: trpB (VI35_14045).

[Glycolysis, core module involving three-carbon compounds (module M00002, complete in this genome)]
Step 1: Glycerone phosphate <=> D-Glyceraldehyde 3-phosphate. D-Glyceraldehyde 3-phosphate <=> Glycerone phosphate (R01015, EC 5.3.1.1). Catalysed by triosephosphate isomerase (TIM): VI35_04860, VI35_11355.
Step 2: D-Glyceraldehyde 3-phosphate <=> 3-Phospho-D-glyceroyl phosphate. D-Glyceraldehyde 3-phosphate + Orthophosphate + NAD+ <=> 3-Phospho-D-glyceroyl phosphate + NADH + H+ (R01061, EC 1.2.1.12). Catalysed by glyceraldehyde 3-phosphate dehydrogenase (phosphorylating): VI35_04620, gap (VI35_17230).
Step 3: 3-Phospho-D-glyceroyl phosphate <=> 3-Phospho-D-glycerate. ATP + 3-Phospho-D-glycerate <=> ADP + 3-Phospho-D-glyceroyl phosphate (R01512, EC 2.7.2.3). Catalysed by phosphoglycerate kinase: pgk (VI35_03200).
Step 4: 3-Phospho-D-glycerate <=> 2-Phospho-D-glycerate. 2-Phospho-D-glycerate <=> 3-Phospho-D-glycerate (R01518, EC 5.4.2.12). Catalysed by 2,3-bisphosphoglycerate-independent phosphoglycerate mutase: VI35_19965.
Step 5: 2-Phospho-D-glycerate <=> Phosphoenolpyruvate. 2-Phospho-D-glycerate <=> Phosphoenolpyruvate + H2O (R00658, EC 4.2.1.11). Catalysed by enolase 1/2/3: VI35_03350.
Step 6: Phosphoenolpyruvate => Pyruvate. ATP + Pyruvate <=> ADP + Phosphoenolpyruvate (R00200, EC 2.7.1.40). Catalysed by pyruvate kinase: VI35_09285, pyk (VI35_13920), VI35_14480.

[Ornithine biosynthesis, glutamate => ornithine (module M00028, complete in this genome)]
Step 1: L-Glutamate => N-Acetyl-L-glutamate. Acetyl-CoA + L-Glutamate <=> CoA + N-Acetyl-L-glutamate (R00259, EC 2.3.1.1). Catalysed by amino-acid N-acetyltransferase: VI35_08130.
Step 2: N-Acetyl-L-glutamate => N-Acetyl-L-glutamate 5-phosphate. ATP + N-Acetyl-L-glutamate <=> ADP + N-Acetyl-L-glutamate 5-phosphate (R02649, EC 2.7.2.8). Catalysed by acetylglutamate kinase: argB (VI35_03025).
Step 3: N-Acetyl-L-glutamate 5-phosphate => N-Acetyl-L-glutamate 5-semialdehyde. N-Acetyl-L-glutamate 5-semialdehyde + Orthophosphate + NADP+ <=> N-Acetyl-L-glutamate 5-phosphate + NADPH + H+ (R03443, EC 1.2.1.38). Catalysed by N-acetyl-gamma-glutamyl-phosphate reductase: VI35_03020.
Step 4: N-Acetyl-L-glutamate 5-semialdehyde => N-Acetylornithine. N-Acetylornithine + 2-Oxoglutarate <=> N-Acetyl-L-glutamate 5-semialdehyde + L-Glutamate (R02283, EC 2.6.1.11). Catalysed by acetylornithine/N-succinyldiaminopimelate aminotransferase: VI35_05430.
Step 5: N-Acetylornithine => L-Ornithine. N-Acetylornithine + H2O <=> Acetate + L-Ornithine (R00669, EC 3.5.1.16). Catalysed by acetylornithine deacetylase: VI35_03015.

[Citrate cycle, first carbon oxidation, oxaloacetate => 2-oxoglutarate (module M00010, complete in this genome)]
Step 1: Oxaloacetate + Acetyl-CoA => Citrate. Citrate + CoA <=> Acetyl-CoA + H2O + Oxaloacetate (R00351, EC 2.3.3.1, 2.3.3.5). Catalysed by citrate synthase: gltA (VI35_09435); 2-methylcitrate synthase: VI35_12730.
Step 2: Citrate => Isocitrate. Citrate <=> cis-Aconitate + H2O (R01325, EC 4.2.1.3). Catalysed by aconitate hydratase 2 / 2-methylisocitrate dehydratase: acnB (VI35_02395). Then: Isocitrate <=> cis-Aconitate + H2O (R01900, EC 4.2.1.3). Catalysed by aconitate hydratase 2 / 2-methylisocitrate dehydratase: acnB. Alternatively: Citrate <=> Isocitrate (R01324, EC 4.2.1.3). Catalysed by aconitate hydratase 2 / 2-methylisocitrate dehydratase: acnB.
Step 3: Isocitrate => 2-Oxoglutarate. Isocitrate + NAD+ <=> 2-Oxoglutarate + CO2 + NADH + H+ (R00709, EC 1.1.1.41). Catalysed by isocitrate dehydrogenase (NAD+): VI35_15655.

[Arginine biosynthesis, ornithine => arginine (module M00844, complete in this genome)]
Step 1: Carbamoyl phosphate + L-Ornithine => L-Citrulline. Carbamoyl phosphate + L-Ornithine <=> Orthophosphate + L-Citrulline (R01398, EC 2.1.3.3). Catalysed by ornithine carbamoyltransferase: argF (VI35_01015), VI35_03030.
Step 2: L-Citrulline + L-Aspartate => N-(L-Arginino)succinate. ATP + L-Citrulline + L-Aspartate <=> AMP + Diphosphate + N-(L-Arginino)succinate (R01954, EC 6.3.4.5). Catalysed by argininosuccinate synthase: VI35_03035.
Step 3: N-(L-Arginino)succinate => L-Arginine + Fumarate. N-(L-Arginino)succinate <=> Fumarate + L-Arginine (R01086, EC 4.3.2.1). Catalysed by argininosuccinate lyase: VI35_03040.

[Histidine biosynthesis, PRPP => histidine (module M00026, partly present)]
Step 1: 5-Phospho-alpha-D-ribose 1-diphosphate => 1-(5-Phospho-D-ribosyl)-ATP. Reaction R01071.
Step 2: 1-(5-Phospho-D-ribosyl)-ATP => Phosphoribosyl-AMP. 1-(5-Phospho-D-ribosyl)-ATP + H2O <=> Phosphoribosyl-AMP + Diphosphate (R04035, EC 3.6.1.31). Catalysed by phosphoribosyl-AMP cyclohydrolase / phosphoribosyl-ATP pyrophosphohydrolase: VI35_10510.
Step 3: Phosphoribosyl-AMP => 5-(5-Phospho-D-ribosylaminoformimino)-1-(5-phosphoribosyl)-imidazole-4-carboxamide. Phosphoribosyl-AMP + H2O <=> 5-(5-Phospho-D-ribosylaminoformimino)-1-(5-phosphoribosyl)-imidazole-4-carboxamide (R04037, EC 3.5.4.19). Catalysed by phosphoribosyl-AMP cyclohydrolase / phosphoribosyl-ATP pyrophosphohydrolase: VI35_10510.
Step 4: 5-(5-Phospho-D-ribosylaminoformimino)-1-(5-phosphoribosyl)-imidazole-4-carboxamide <=> N-(5'-Phospho-D-1'-ribulosylformimino)-5-amino-1-(5''-phospho-D-ribosyl)-4-imidazolecarboxamide (R04640, EC 5.3.1.16). Catalysed by phosphoribosylformimino-5-aminoimidazole carboxamide ribotide isomerase: hisA (VI35_10535).
Step 5: N-(5'-Phospho-D-1'-ribulosylformimino)-5-amino-1-(5''-phospho-D-ribosyl)-4-imidazolecarboxamide => D-erythro-1-(Imidazol-4-yl)glycerol 3-phosphate. N-(5'-Phospho-D-1'-ribulosylformimino)-5-amino-1-(5''-phospho-D-ribosyl)-4-imidazolecarboxamide + L-Glutamine <=> D-erythro-1-(Imidazol-4-yl)glycerol 3-phosphate + 1-(5'-Phosphoribosyl)-5-amino-4-imidazolecarboxamide + L-Glutamate (R04558, EC 4.3.2.10). Catalysed by imidazole glycerol-phosphate synthase subunit HisH: hisH (VI35_10540).
Step 6: D-erythro-1-(Imidazol-4-yl)glycerol 3-phosphate => 3-(Imidazol-4-yl)-2-oxopropyl phosphate. D-erythro-1-(Imidazol-4-yl)glycerol 3-phosphate <=> 3-(Imidazol-4-yl)-2-oxopropyl phosphate + H2O (R03457, EC 4.2.1.19). Catalysed by imidazoleglycerol-phosphate dehydratase / histidinol-phosphatase: VI35_10545.
Step 7: 3-(Imidazol-4-yl)-2-oxopropyl phosphate => L-Histidinol phosphate. L-Histidinol phosphate + 2-Oxoglutarate <=> 3-(Imidazol-4-yl)-2-oxopropyl phosphate + L-Glutamate (R03243, EC 2.6.1.9). Catalysed by histidinol-phosphate aminotransferase: VI35_10550.
Step 8: L-Histidinol phosphate => L-Histidinol. L-Histidinol phosphate + H2O <=> L-Histidinol + Orthophosphate (R03013, EC 3.1.3.15). Catalysed by imidazoleglycerol-phosphate dehydratase / histidinol-phosphatase: VI35_10545.
Step 9: L-Histidinol => L-Histidinal. L-Histidinol + NAD+ <=> L-Histidinal + NADH + H+ (R03012, EC 1.1.1.23). Catalysed by histidinol dehydrogenase: hisD (VI35_10555).
Step 10: L-Histidinal => L-Histidine. L-Histidinal + H2O + NAD+ <=> L-Histidine + NADH + H+ (R01163, EC 1.1.1.23). Catalysed by histidinol dehydrogenase: hisD.

[Pentose phosphate pathway, non-oxidative phase, fructose-6P => ribose-5P (module M00007, partly present)]
Step 1: D-Fructose 6-phosphate + D-Glyceraldehyde 3-phosphate <=> D-Erythrose 4-phosphate + D-Xylulose 5-phosphate (R01067, EC 2.2.1.1). Catalysed by transketolase: tkt (VI35_05690).
Step 2: D-Erythrose 4-phosphate + D-Fructose 6-phosphate <=> Sedoheptulose 7-phosphate + D-Glyceraldehyde 3-phosphate. Sedoheptulose 7-phosphate + D-Glyceraldehyde 3-phosphate <=> D-Erythrose 4-phosphate + D-Fructose 6-phosphate (R08575, EC 2.2.1.2). Catalysed by transaldolase: tal (VI35_05630).
Step 3: Sedoheptulose 7-phosphate + D-Glyceraldehyde 3-phosphate <=> D-Ribose 5-phosphate + D-Xylulose 5-phosphate (R01641, EC 2.2.1.1). Catalysed by transketolase: tkt.
Step 4: D-Xylulose 5-phosphate <=> D-Ribulose 5-phosphate. D-Ribulose 5-phosphate <=> D-Xylulose 5-phosphate (R01529, EC 5.1.3.1). Catalysed by ribulose-phosphate 3-epimerase: VI35_05405.
Step 5: D-Ribulose 5-phosphate <=> D-Ribose 5-phosphate. Reaction R01056.

[Phenylalanine biosynthesis, chorismate => phenylpyruvate => phenylalanine (module M00024, partly present)]
Step 1: Chorismate <=> Prephenate (R01715, EC 5.4.99.5). Catalysed by chorismate mutase / prephenate dehydratase: pheA (VI35_15960); chorismate mutase / prephenate dehydrogenase: tyrA (VI35_07155).
Step 2: Prephenate => Phenylpyruvate. Prephenate <=> Phenylpyruvate + H2O + CO2 (R01373, EC 4.2.1.51). Catalysed by chorismate mutase / prephenate dehydratase: pheA.
Step 3: Phenylpyruvate => L-Phenylalanine. L-Phenylalanine + 2-Oxoglutarate <=> Phenylpyruvate + L-Glutamate (R00694, EC 2.6.1.1, 2.6.1.9). Catalysed by aspartate aminotransferase: VI35_13375; histidinol-phosphate aminotransferase: VI35_10550.

[Tyrosine biosynthesis, chorismate => HPP => tyrosine (module M00025, partly present)]
Step 1: Chorismate => Prephenate. Reaction R01715 (pheA, tyrA), as in step 1 of module M00024.
Step 2: Prephenate => 3-(4-Hydroxyphenyl)pyruvate. Prephenate + NAD+ <=> 3-(4-Hydroxyphenyl)pyruvate + CO2 + NADH + H+ (R01728, EC 1.3.1.12). Catalysed by chorismate mutase / prephenate dehydrogenase: tyrA.
Step 3: 3-(4-Hydroxyphenyl)pyruvate => L-Tyrosine. L-Tyrosine + 2-Oxoglutarate <=> 3-(4-Hydroxyphenyl)pyruvate + L-Glutamate (R00734, EC 2.6.1.1, 2.6.1.9). Catalysed by aspartate aminotransferase: VI35_13375; histidinol-phosphate aminotransferase: VI35_10550.

[Cysteine biosynthesis, methionine => cysteine (module M00609, partly present)]
Step 1: L-Methionine => S-Adenosyl-L-methionine. Orthophosphate + Diphosphate + S-Adenosyl-L-methionine <=> ATP + L-Methionine + H2O (R00177, EC 2.5.1.6). Catalysed by S-adenosylmethionine synthetase: VI35_05685.
Step 2: S-Adenosyl-L-methionine => S-Adenosyl-L-homocysteine. Reaction R10404.
Step 3: S-Adenosyl-L-homocysteine => S-Ribosyl-L-homocysteine. S-Adenosyl-L-homocysteine + H2O <=> S-Ribosyl-L-homocysteine + Adenine (R00194, EC 3.2.2.9). Catalysed by adenosylhomocysteine nucleosidase: VI35_07495.
Step 4: S-Ribosyl-L-homocysteine => L-Homocysteine. S-Ribosyl-L-homocysteine <=> (S)-4,5-Dihydroxypentane-2,3-dione + L-Homocysteine (R01291, EC 4.4.1.21). Catalysed by S-ribosylhomocysteine lyase: VI35_17795.
Step 5: L-Homocysteine => L-Cystathionine. Reaction R10305.
Step 6: L-Cystathionine => L-Cysteine. Reaction R01001.

[Serine biosynthesis, glycerate-3P => serine (module M00020, partly present)]
Step 1: 3-Phospho-D-glycerate <=> 3-Phosphonooxypyruvate. 3-Phospho-D-glycerate + NAD+ <=> 3-Phosphonooxypyruvate + NADH + H+ (R01513, EC 1.1.1.95). Catalysed by D-3-phosphoglycerate dehydrogenase / 2-oxoglutarate reductase: VI35_13140.
Step 2: 3-Phosphonooxypyruvate <=> O-Phospho-L-serine. Reaction R04173.
Step 3: O-Phospho-L-serine => L-Serine. O-Phospho-L-serine + H2O <=> L-Serine + Orthophosphate (R00582, EC 3.1.3.3). Catalysed by phosphoserine phosphatase: serB (VI35_18300).

[Formaldehyde assimilation, ribulose monophosphate pathway (module M00345, partly present)]
Step 1: D-Ribulose 5-phosphate + Formaldehyde <=> D-arabino-Hex-3-ulose 6-phosphate. Reaction R05338.
Step 2: D-arabino-Hex-3-ulose 6-phosphate <=> D-Fructose 6-phosphate. Reaction R05339.
Step 3: D-Fructose 6-phosphate <=> D-Fructose 1,6-bisphosphate. ATP + D-Fructose 6-phosphate <=> ADP + D-Fructose 1,6-bisphosphate (R00756, EC 2.7.1.11). Catalysed by 6-phosphofructokinase 1: pfkA (VI35_11360).
Step 4: D-Fructose 1,6-bisphosphate <=> D-Glyceraldehyde 3-phosphate. D-Fructose 1,6-bisphosphate <=> Glycerone phosphate + D-Glyceraldehyde 3-phosphate (R01068, EC 4.1.2.13). Catalysed by fructose-bisphosphate aldolase, class II: VI35_03205.

[Proline biosynthesis, glutamate => proline (module M00015, partly present)]
Step 1: L-Glutamate => L-Glutamyl 5-phosphate. Reaction R00239.
Step 2: L-Glutamyl 5-phosphate => L-Glutamate 5-semialdehyde. L-Glutamate 5-semialdehyde + Orthophosphate + NADP+ <=> L-Glutamyl 5-phosphate + NADPH + H+ (R03313, EC 1.2.1.41). Catalysed by glutamate-5-semialdehyde dehydrogenase: VI35_04440.
Step 3: L-Glutamate 5-semialdehyde => (S)-1-Pyrroline-5-carboxylate. L-Glutamate 5-semialdehyde <=> (S)-1-Pyrroline-5-carboxylate + H2O (R03314). Non-enzymatic.
Step 4: (S)-1-Pyrroline-5-carboxylate => L-Proline. L-Proline + NADP+ <=> (S)-1-Pyrroline-5-carboxylate + NADPH + H+ (R01251, EC 1.5.1.2). Catalysed by pyrroline-5-carboxylate reductase: VI35_18125.

[Further reactions]
  N-Acetyl-L-citrulline => L-Citrulline. N-Acetyl-L-citrulline + H2O <=> Acetate + L-Citrulline (R09107, EC 3.5.1.16). Catalysed by acetylornithine deacetylase: VI35_03015.
  O-Phospho-L-homoserine => L-Threonine. O-Phospho-L-homoserine + H2O <=> L-Threonine + Orthophosphate (R01466, EC 4.2.3.1). Catalysed by threonine synthase: VI35_03130, VI35_14595.
  (R)-2-Methylmalate => 2-Methylmaleate. (R)-2-Methylmalate <=> 2-Methylmaleate + H2O (R03896, EC 4.2.1.35). Catalysed by 3-isopropylmalate/(R)-2-methylmalate dehydratase small subunit: leuD (VI35_16805).
  2-Methylmaleate => D-erythro-3-Methylmalate. 2-Methylmaleate + H2O <=> D-erythro-3-Methylmalate (R03898, EC 4.2.1.35). Catalysed by 3-isopropylmalate/(R)-2-methylmalate dehydratase small subunit: leuD.
  D-erythro-3-Methylmalate => 2-Oxobutanoate. 2-Oxobutanoate + CO2 + NADH + H+ <=> D-erythro-3-Methylmalate + NAD+ (R00994, EC 1.1.1.85). Catalysed by 3-isopropylmalate dehydrogenase: leuB (VI35_16795).
  L-Arogenate => L-Phenylalanine. L-Arogenate <=> L-Phenylalanine + H2O + CO2 (R00691, EC 4.2.1.51). Catalysed by chorismate mutase / prephenate dehydratase: pheA.
  O-Acetyl-L-serine + Hydrogen sulfide => L-Cysteine. O-Acetyl-L-serine + Hydrogen sulfide <=> L-Cysteine + Acetate (R00897, EC 2.5.1.47). Catalysed by cysteine synthase: cysK (VI35_14700).
  D-Ribose 5-phosphate => 5-Phospho-alpha-D-ribose 1-diphosphate. ATP + D-Ribose 5-phosphate <=> AMP + 5-Phospho-alpha-D-ribose 1-diphosphate (R01049, EC 2.7.6.1). Catalysed by ribose-phosphate pyrophosphokinase: VI35_05555.
  3-Methyl-2-oxobutanoic acid => alpha-Isopropylmalate. alpha-Isopropylmalate + CoA <=> Acetyl-CoA + 3-Methyl-2-oxobutanoic acid + H2O (R01213, EC 2.3.3.13). Catalysed by 2-isopropylmalate synthase: leuA (VI35_13105), VI35_16790.
  alpha-Isopropylmalate => (2R,3S)-3-Isopropylmalate. (2R,3S)-3-Isopropylmalate <=> alpha-Isopropylmalate (R10170, EC 4.2.1.33). Catalysed by 3-isopropylmalate/(R)-2-methylmalate dehydratase small subunit: leuD.
  (2R,3S)-3-Isopropylmalate => 4-Methyl-2-oxopentanoate. (2R,3S)-3-Isopropylmalate + NAD+ <=> 4-Methyl-2-oxopentanoate + CO2 + NADH + H+ (R10052, EC 1.1.1.85). Catalysed by 3-isopropylmalate dehydrogenase: leuB.
  L-Aspartate <=> Oxaloacetate. L-Aspartate + 2-Oxoglutarate <=> Oxaloacetate + L-Glutamate (R00355, EC 2.6.1.1). Catalysed by aspartate aminotransferase: VI35_13375.
  L-Aspartate => L-Asparagine. ATP + L-Aspartate + Ammonia <=> AMP + Diphosphate + L-Asparagine (R00483, EC 6.3.1.1). Catalysed by aspartate--ammonia ligase: VI35_01130.
  L-Aspartate => L-Asparagine. ATP + L-Aspartate + L-Glutamine + H2O <=> AMP + Diphosphate + L-Asparagine + L-Glutamate (R00578, EC 6.3.5.4). Catalysed by asparagine synthase (glutamine-hydrolysing): asnB (VI35_12675).
  L-Glutamate => L-Glutamine. ATP + L-Glutamate + Ammonia <=> ADP + Orthophosphate + L-Glutamine (R00253, EC 6.3.1.2). Catalysed by glutamine synthetase: VI35_00755, glnA (VI35_20055).
  L-Glutamine => L-Glutamate. 2 L-Glutamate + NADP+ <=> L-Glutamine + 2-Oxoglutarate + NADPH + H+ (R00114, EC 1.4.1.13). Catalysed by glutamate synthase (NADPH) large chain: VI35_13015; glutamate synthase (NADPH) small chain: VI35_13020.
  Glycine <=> L-Serine. 5,10-Methylenetetrahydrofolate + Glycine + H2O <=> Tetrahydrofolate + L-Serine (R00945, EC 2.1.2.1). Catalysed by glycine hydroxymethyltransferase: glyA (VI35_04730).
  2-Oxoglutarate <=> L-Glutamate. L-Alanine + 2-Oxoglutarate <=> Pyruvate + L-Glutamate (R00258, EC 2.6.1.2). Catalysed by alanine-synthesizing transaminase: VI35_07585.
  (S)-1-Pyrroline-5-carboxylate => L-Proline. L-Proline + NAD+ <=> (S)-1-Pyrroline-5-carboxylate + NADH + H+ (R01248, EC 1.5.1.2). Catalysed by pyrroline-5-carboxylate reductase: VI35_18125.
  O-Phospho-L-serine => L-Cysteine. O-Phospho-L-serine + Hydrogen sulfide <=> L-Cysteine + Orthophosphate (R07274, EC 2.5.1.47). Catalysed by cysteine synthase: cysK.
  L-Phenylalanine => L-Tyrosine. Tetrahydrobiopterin + L-Phenylalanine + Oxygen <=> Dihydrobiopterin + L-Tyrosine + H2O (R01795, EC 1.14.16.1). Catalysed by phenylalanine-4-hydroxylase: VI35_09730.
  L-Histidinol => L-Histidine. L-Histidinol + 2 NAD+ + H2O <=> L-Histidine + 2 NADH + 2 H+ (R01158, EC 1.1.1.23). Catalysed by histidinol dehydrogenase: hisD.
  L-Leucine <=> 4-Methyl-2-oxopentanoate. L-Leucine + 2-Oxoglutarate <=> 4-Methyl-2-oxopentanoate + L-Glutamate (R01090, EC 2.6.1.42). Catalysed by branched-chain amino acid aminotransferase: VI35_00600.

[Modules complete in this genome]
  Valine/isoleucine biosynthesis, pyruvate => valine / 2-oxobutanoate => isoleucine (M00019)
  Shikimate pathway, phosphoenolpyruvate + erythrose-4P => chorismate (M00022)
  Tryptophan biosynthesis, chorismate => tryptophan (M00023)
  Ornithine biosynthesis, glutamate => ornithine (M00028)
  Citrate cycle, first carbon oxidation, oxaloacetate => 2-oxoglutarate (M00010)
  Glycolysis, core module involving three-carbon compounds (M00002)
  PRPP biosynthesis, ribose-5P => PRPP (M00005)
  Lysine biosynthesis, succinyl-DAP pathway, aspartate => lysine (M00016)
  Methionine biosynthesis, aspartate => homoserine => methionine (M00017)
  Threonine biosynthesis, aspartate => homoserine => threonine (M00018)
  Arginine biosynthesis, ornithine => arginine (M00844)
